Cytoskeleton in muscle cells - Methanosarcina mazei S-6
KEGG pathway mmj04820
Organism: Methanosarcina mazei S-6 (Prokaryotes > Archaea > Methanobacteriota > Methanosarcina)
Projected from a reference pathway through KEGG orthologs, so not all of it need apply to this organism.
Class: Cellular Processes > Cell motility

Genes
- MSMAS_0232: Sodium/potassium-transporting ATPase, alpha subunit [K01539; EC 7.2.2.13]
- MSMAS_1890: Enolase [K01689; EC 4.2.1.11]
